One subsystem of GCM_P1_P3 (itsamit/GCM), a genome-scale metabolic model of an organism or community that the file does not name: 14 reactions and 5 genes.
The model file names no subsystems; reactions are grouped by the subsystem or pathway that their identifiers have in BiGG, VMH, KEGG or MetaCyc, so a group may be only a fragment of its pathway.

1. rxn04723, EC 1.2.1.-
   3-Methylsalicylaldehyde + H2O + NAD <=> 3-Methylsalicylate + NADH + 2 H+  (c0ml)
   Genes: fig|6666666.1000594.peg.1523

2. 2 naphthylmethanol NAD plus oxidoreductase, EC 1.1.1.1
   (2-Naphthyl)methanol + NAD <=> NADH + H+ + 2-Naphthaldehyde  (c0ml)
   Genes: fig|6666666.1000594.peg.922 or fig|6666666.1000594.peg.1047

3. rxn04737, EC 1.2.1.-
   2-Naphthaldehyde + H2O + NAD <=> 2-Naphthoic acid + NADH + 2 H+  (c0ml)
   Genes: fig|6666666.1000594.peg.1523

4. salicylaldehyde:NAD+ oxidoreductase, EC 1.2.1.-, 1.2.1.65
   Salicylaldehyde + H2O + NAD <=> SALC + NADH + 2 H+  (c0ml)
   Genes: fig|6666666.1000594.peg.1523

5. 1 hydroxymethylnaphthalene NAD plus oxidoreductase, EC 1.1.1.1
   1-Naphthalenemethanol + NAD <=> NADH + H+ + 1-Naphthaldehyde  (c0ml)
   Genes: fig|6666666.1000594.peg.922 or fig|6666666.1000594.peg.1047

6. rxn04727, EC 1.2.1.-
   1-Naphthaldehyde + H2O + NAD <=> 1-Naphthoic acid + NADH + 2 H+  (c0ml)
   Genes: fig|6666666.1000594.peg.1523

7. rxn04744, EC 1.2.1.-
   4-Hydroxymethylsalicylaldehyde + H2O + NAD <=> 4-Hydroxymethylsalicylate + NADH + 2 H+  (c0ml)
   Genes: fig|6666666.1000594.peg.1523

8. rxn04723, EC 1.2.1.-
   3-Methylsalicylaldehyde + H2O + NAD <=> 3-Methylsalicylate + NADH + 2 H+  (c0csp)
   Genes: fig|6666666.1000126.peg.2361

9. 2 naphthylmethanol NAD plus oxidoreductase, EC 1.1.1.1
   (2-Naphthyl)methanol + NAD <=> NADH + H+ + 2-Naphthaldehyde  (c0csp)
   Genes: fig|6666666.1000126.peg.149

10. rxn04737, EC 1.2.1.-
   2-Naphthaldehyde + H2O + NAD <=> 2-Naphthoic acid + NADH + 2 H+  (c0csp)
   Genes: fig|6666666.1000126.peg.2361

11. salicylaldehyde:NAD+ oxidoreductase, EC 1.2.1.-, 1.2.1.65
   Salicylaldehyde + H2O + NAD <=> SALC + NADH + 2 H+  (c0csp)
   Genes: fig|6666666.1000126.peg.2361

12. 1 hydroxymethylnaphthalene NAD plus oxidoreductase, EC 1.1.1.1
   1-Naphthalenemethanol + NAD <=> NADH + H+ + 1-Naphthaldehyde  (c0csp)
   Genes: fig|6666666.1000126.peg.149

13. rxn04727, EC 1.2.1.-
   1-Naphthaldehyde + H2O + NAD <=> 1-Naphthoic acid + NADH + 2 H+  (c0csp)
   Genes: fig|6666666.1000126.peg.2361

14. rxn04744, EC 1.2.1.-
   4-Hydroxymethylsalicylaldehyde + H2O + NAD <=> 4-Hydroxymethylsalicylate + NADH + 2 H+  (c0csp)
   Genes: fig|6666666.1000126.peg.2361

Subsystem: Naphthalene degradation